# Two-component system - Ehrlichia chaffeensis Heartland
KEGG pathway echa02020
Organism: Ehrlichia chaffeensis Heartland (Prokaryotes > Bacteria > Alphaproteobacteria > Ehrlichia)
Genes are placed on KEGG's reference pathway by orthology. The organism may not use every step.
Class: Environmental Information Processing > Signal transduction

Two-component signal transduction systems enable bacteria to sense, respond, and adapt to changes in their environment or in their intracellular state. Each two-component system consists of a sensor protein-histidine kinase (HK) and a response regulator (RR). In the prototypical two-component pathway, the sensor HK phosphorylates its own conserved His residue in response to a signal(s) in the environment. Subsequently, the phosphoryl group of HK is transferred onto a specific Asp residue on the RR. The activated RR can then effect changes in cellular physiology, often by regulating gene expression. Two-component pathways thus often enable cells to sense and respond to stimuli by inducing changes in transcription.

Interactions and regulation (reference wiring, genes placed by orthology):
  Nitrogen is linked to ECHHL_0248 [ntrY] (relation type not given).
  ECHHL_0248 [ntrY] activates ECHHL_0289 [ntrX] by phosphorylation.
  ECHHL_0783 [pleC] activates ECHHL_0684 [pleD] by phosphorylation.
  ECHHL_0684 [pleD] is linked to 3',5'-Cyclic diGMP (relation type not given).

Genes:
  ECHHL_0861: PBP superfamily domain protein [K02040]
  ECHHL_0121: peptidase Do family protein [K04771; EC 3.4.21.107]
  ECHHL_0243: cytochrome oxidase assembly family protein [K02259; EC 1.17.99.9]
  dnaA (ECHHL_0719): chromosomal replication initiator protein DnaA [K02313]
  ECHHL_0867: glutamine synthetase, catalytic domain protein [K01915; EC 6.3.1.2]
  glnA (ECHHL_0975): glutamine synthetase, type I [K01915; EC 6.3.1.2]
  ECHHL_0248: HAMP domain protein [K13598; EC 2.7.13.3]
  ECHHL_0289: bacterial regulatory , Fis family protein [K13599]
  ECHHL_0783: his Kinase [K07716; EC 2.7.13.3]
  ECHHL_0684: diguanylate cyclase domain protein [K02488; EC 2.7.7.65]
  ctrA (ECHHL_0148): response regulator [K13584]
  petA (ECHHL_0453): ubiquinol-cytochrome c reductase, iron-sulfur subunit [K00411; EC 7.1.1.8]
  petB (ECHHL_0454): cytochrome b [K00412]
  ECHHL_0455: cytochrome c1 [K00413]
  ECHHL_0275: cytochrome c family protein [K08738]
  ECHHL_0142: type I secretion outer membrane , TolC family protein [K12340]
